One subsystem of AGORA2 Escherichia coli TA124, a genome-scale metabolic model of Escherichia coli TA124, version 2.01: 13 reactions and 13 genes.

1. N-Acetylneuraminate lyase, EC 4.1.3.3
   N-acetylneuraminate -> N-acetyl-D-mannosamine + Pyruvate  (cytosol)
   Genes: ESRG_RS22170

2. N-Acetyl-D-Mannosamine Kinase, EC 2.7.1.60
   N-acetyl-D-mannosamine + ATP -> N-acetyl-D-mannosamine 6-phosphate(2-) + ADP + proton  (cytosol)
   Genes: ESRG_RS22155

3. N-acetylmannosamine 6-phosphate epimerase, EC 5.1.3.9
   N-acetyl-D-mannosamine 6-phosphate(2-) <-> N-acetyl-D-glucosamine 6-phosphate(2-)  (cytosol)
   Genes: ESRG_RS22160

4. N-Acetylglucosamine-6-Phosphate Deacetylase, EC 3.5.1.25
   N-acetyl-D-glucosamine 6-phosphate(2-) + Water -> Acetate + D-Glucosamine 6-phosphate  (cytosol)
   Genes: ESRG_RS06415

5. Glucosamine-6-Phosphate Deaminase, EC 3.5.99.6
   D-Glucosamine 6-phosphate + Water -> D-Fructose 6-phosphate + Ammonium  (cytosol)
   Genes: ESRG_RS06420

6. Glutamine-Fructose-6-Phosphate Transaminase, EC 2.6.1.16
   D-Fructose 6-phosphate + L-glutamine -> D-Glucosamine 6-phosphate + L-glutamate  (cytosol)
   Genes: 656435.3.3922.peg

7. UDP-N-acetyl-D-glucosamine 2-epimerase (Hydrolysis), EC 3.2.1.183, 5.1.3.14, 5.1.3.7
   Water + UDP-N-acetyl-alpha-D-glucosamine(2-) <-> N-acetyl-D-mannosamine + proton + UDP  (cytosol)
   Genes: ESRG_RS02870

8. UDP-N-Acetylglucosamine Diphosphorylase, EC 2.7.7.23
   N-Acetyl-D-glucosamine 1-phosphate + proton + UTP -> Diphosphate + UDP-N-acetyl-alpha-D-glucosamine(2-)  (cytosol)
   Genes: 656435.3.3921_5_4.peg

9. UDP-N-acetylglucosamine 2-epimerase, EC 5.1.3.14
   UDP-N-acetyl-alpha-D-glucosamine(2-) <-> UDP-N-acetyl-D-mannosamine  (cytosol)
   Genes: ESRG_RS02870

10. UDP-N-acetyl-D-mannosamine oxidoreductase, EC 1.1.1.336
   Water + 2 Nicotinamide adenine dinucleotide + UDP-N-acetyl-D-mannosamine -> 3 proton + 2 Nicotinamide adenine dinucleotide - reduced + UDP-N-acetyl-D-mannosaminouronate  (cytosol)
   Genes: ESRG_RS02875

11. UDP-N-Acetylglucosamine 4-Epimerase, EC 5.1.3.7
   UDP-N-acetyl-alpha-D-glucosamine(2-) <-> UDP-N-acetyl-D-galactosamine(2-)  (cytosol)
   Genes: ESRG_RS18705 or (ESRG_RS14160 or ESRG_RS18705)

12. UDP-N-acetylglucosamine acyltransferase, EC 2.3.1.129
   (R)-3-Hydroxytetradecanoyl-[acyl-carrier protein] + UDP-N-acetyl-alpha-D-glucosamine(2-) <-> acyl carrier protein + UDP-3-O-(3-hydroxytetradecanoyl)-N-acetylglucosamine  (cytosol)
   Genes: ESRG_RS15965

13. UDP-N-acetylglucosamine 1-carboxyvinyltransferase (EC 2.5.1.7)
   Phosphoenolpyruvate + UDP-N-acetyl-alpha-D-glucosamine(2-) <-> hydrogenphosphate + UDP-N-acetyl-3-O-(1-carboxyvinyl)-D-glucosamine  (cytosol)
   Genes: ESRG_RS22020

Genes: ESRG_RS22170, ESRG_RS06415, ESRG_RS22160, ESRG_RS22155, ESRG_RS06420, 656435.3.3922.peg, ESRG_RS02875, ESRG_RS02870, ESRG_RS18705, ESRG_RS14160, ESRG_RS15965, ESRG_RS22020, 656435.3.3921_5_4.peg

Subsystem: Aminosugar metabolism